SRR9220806.asm1 (Gibbons-Lab/2021_microbiome_course_data): Folate Metabolism
Organism: an organism or community that the file does not name
13 reactions and 11 genes.
The model file names no subsystems; reactions are grouped by the subsystem or pathway that their identifiers have in BiGG, VMH, KEGG or MetaCyc, so a group may be only a fragment of its pathway.

reaction | equation | compartment | EC | gene rule | PMID
FOLR2: Folate reductase | Folate + NADPH + H+ -> 7,8-Dihydrofolate + NADP+ | cytosol | 1.5.1.3 | k141_13_92 | -
FTHFLi: Formate-tetrahydrofolate ligase | ATP + Formate + 5,6,7,8-Tetrahydrofolate -> 10-Formyltetrahydrofolate + ADP + Phosphate | cytosol | 6.3.4.3 | k141_14_129 or k141_18_369 | -
MTHFC: Methenyltetrahydrofolate cyclohydrolase | H2O + 5,10-Methenyltetrahydrofolate <-> 10-Formyltetrahydrofolate + H+ | cytosol | 1.5.1.15, 3.5.4.9 | k141_14_129 or k141_18_369 | -
GLYCL: Glycine Cleavage System | Glycine + NAD+ + 5,6,7,8-Tetrahydrofolate -> CO2 + 5,10-Methylenetetrahydrofolate + NADH + Ammonium | cytosol | 1.4.4.2, 1.8.1.4, 2.1.2.10 | k141_12_55 or (k141_12_55 and k141_18_61) | -
MTHFD: Methylenetetrahydrofolate dehydrogenase (NADP) | 5,10-Methylenetetrahydrofolate + NADP+ <-> 5,10-Methenyltetrahydrofolate + NADPH | cytosol | 1.5.1.5 | k141_14_129 or k141_18_369 | -
MTHFC_1: Methenyltetrahydrofolate cyclohydrolase | H2O + 5,10-Methenyltetrahydrofolate -> 10-Formyltetrahydrofolate + H+ | cytosol | 1.5.1.15, 3.5.4.9 | k141_18_369 | -
THFAT: Tetrahydrofolate aminomethyltransferase | H2O + 5,10-Methenyltetrahydrofolate -> 5-Formyltetrahydrofolate + H+ | cytosol | 2.1.2.10 | k141_18_114 | -
FTHFCL: 5 formethyltetrahydrofolate cyclo ligase | 5-Formyltetrahydrofolate + ATP -> ADP + 5,10-Methenyltetrahydrofolate + Phosphate | cytosol | 6.3.3.2 | k141_14_14 | -
MTHFD2i: Methylenetetrahydrofolate dehydrogenase  NAD | 5,10-Methylenetetrahydrofolate + NAD+ -> 5,10-Methenyltetrahydrofolate + NADH | cytosol | 1.5.1.15 | k141_18_369 | -
MTHFR2: 5,10-methylenetetrahydrofolate reductase (NADH) | 2 H+ + 5,10-Methylenetetrahydrofolate + NADH -> 5-Methyltetrahydrofolate + NAD+ | cytosol | 1.5.1.20 | k141_18_262 | -
MTHFR3: 5 10 methylenetetrahydrofolatereductase  NADPH | 2 H+ + 5,10-Methylenetetrahydrofolate + NADPH -> 5-Methyltetrahydrofolate + NADP+ | cytosol | 1.5.1.20 | k141_18_262 | -
HPPK: 2-amino-4-hydroxy-6-hydroxymethyldihydropteridine diphosphokinase | 2 Amino 4 hydroxy 6 hydroxymethyl 7 8 dihydropteridine + ATP -> 2 Amino 4 hydroxy 6 hydroxymethyl 7 8 dihydropteridine diphosphate + AMP + H+ | cytosol | - | k141_13_114 or k141_13_115 or k141_13_116 | -
FOLD3: Dihydropteroate synthase | 2 Amino 4 hydroxy 6 hydroxymethyl 7 8 dihydropteridine diphosphate + 4-Aminobenzoate -> Dihydropteroate + Diphosphate | cytosol | 2.5.1.15 | k141_13_115 | -